Organism: Homo sapiens
Category: Metabolic

Description
A triglyceride (TG, triacylglycerol, TAG, or triacylglyceride) is an ester derived from glycerol and three fatty acids. Triglycerides are the main constituents of body fat in humans and other animals, as well as vegetable fat. They are also present in the blood to enable the bidirectional transference of adipose fat and blood glucose from the liver, and are a major component of human skin oils. (Wikipedia) De novo biosynthesis of triglycerides is also known as the phosphatidic acid pathway, and it is mainly associated with the liver and adipose tissue. All membrane-localized enzymes are coloured dark green in the image. First, dihydroxyacetone phosphate (or glycerone phosphate) from glycolysis is used by the cytosolic enzyme glycerol-3-phosphate dehydrogenase [NAD(+)] to synthesize sn-glycerol 3-phosphate. Second, the mitochondrial outer membrane enzyme glycerol-3-phosphate acyltransferase esterifies an acyl-group to the sn-1 position of sn-glycerol 3-phosphate to form 1-acyl-sn-glycerol 3-phosphate (lysophosphatidic acid or LPA). The next three steps are localized to the endoplasmic reticulum membrane. The enzyme 1-acyl-sn-glycerol-3-phosphate acyltransferase converts LPA into phosphatidic acid (1,2-diacyl-sn-glycerol 3-phosphate) by esterifying an acyl-group to the sn-2 position of the glycerol backbone. Next, magnesium-dependent phosphatidate phosphatase catalyzes the conversion of phosphatidic acid into diacylglycerol. Last, the enzyme diacylglycerol O-acyltransferase synthesizes triacylglycerol from diacylglycerol and a fatty acyl-CoA.

Proteins
Glycerol-3-phosphate acyltransferase 1, mitochondrial (GPAM, Q9HCL2); Glycerol-3-phosphate dehydrogenase [NAD(+)], cytoplasmic (GPD1, P21695); 1-acyl-sn-glycerol-3-phosphate acyltransferase alpha (AGPAT1, Q99943); Diacylglycerol O-acyltransferase 1 (DGAT1, O75907); Phosphatidate phosphatase LPIN1 (LPIN1, Q14693)

Metabolites
Clupanodonoyl-CoA; Coenzyme A; DG(15:0/20:3(8Z,11Z,14Z)/0:0); Dihomo-gamma-Linolenoyl-CoA; Dihydroxyacetone phosphate; Glycerol 3-phosphate; Hydrogen Ion; LPA(15:0/0:0); NAD; NADH; PA(15:0/20:3(8Z,11Z,14Z)); Pentadecanoyl-CoA; Phosphate; TG(15:0/20:3(8Z,11Z,14Z)/22:5(7Z,10Z,13Z,16Z,19Z)); Water

Reactions and transport
1. NADH + Dihydroxyacetone phosphate + Hydrogen Ion => NAD + Glycerol 3-phosphate; catalysed by Glycerol-3-phosphate dehydrogenase [NAD(+)], cytoplasmic (GPD1)
2. Pentadecanoyl-CoA + Glycerol 3-phosphate => Coenzyme A + LPA(15:0/0:0); catalysed by Glycerol-3-phosphate acyltransferase 1, mitochondrial (GPAM)
3. Dihomo-gamma-Linolenoyl-CoA + LPA(15:0/0:0) => Coenzyme A + PA(15:0/20:3(8Z,11Z,14Z)); catalysed by 1-acyl-sn-glycerol-3-phosphate acyltransferase alpha (AGPAT1)
4. PA(15:0/20:3(8Z,11Z,14Z)) + Water => DG(15:0/20:3(8Z,11Z,14Z)/0:0) + Phosphate; catalysed by Phosphatidate phosphatase LPIN1 (LPIN1)
5. Clupanodonoyl-CoA + DG(15:0/20:3(8Z,11Z,14Z)/0:0) => Coenzyme A + TG(15:0/20:3(8Z,11Z,14Z)/22:5(7Z,10Z,13Z,16Z,19Z)); catalysed by Diacylglycerol O-acyltransferase 1 (DGAT1)

Linked pathways
Glycolysis via Dihydroxyacetone phosphate

References
PMID 18238778, PMID 21873652, PMID 16214399, PMID 8944226, PMID 24549054, PMID 7772607, PMID 14702039, PMID 17974005

Pathway: De Novo Triacylglycerol Biosynthesis TG(15:0/20:3(8Z,11Z,14Z)/22:5(7Z,10Z,13Z,16Z,19Z)) (SMP0032701, PW033601)